Hyphomicrobium-nitrativorans (paromita98/RECONSTRUCTION-OF-GENOME-SCALE-METABOLIC-MODEL): gamma-hexachlorocyclohexane degradation
Organism: Hyphomicrobium nitrativorans
3 reactions and 3 genes.

1. 3-oxoadipate:NAD+ oxidoreductase, EC 1.3.1.32
   H+ + NADH + Maleylacetate → NAD + 3-Oxoadipate  (cytosol)
   Genes: NC_022997_1_1481145_1479736 or NC_022997_1_2173845_2172439 or NC_022997_1_2652127_2653641

2. 3-oxoadipate:NADP+ oxidoreductase, EC 1.3.1.32
   H+ + NADPH + Maleylacetate → NADP + 3-Oxoadipate  (cytosol)
   Genes: NC_022997_1_1481145_1479736 or NC_022997_1_2173845_2172439 or NC_022997_1_2652127_2653641

3. maleylacetate reductase, EC 1.3.1.32
   H+ + NADH + 5-Methylmaleylacetate → NAD + 2-Methyl-3-oxoadipate  (cytosol)
   Genes: NC_022997_1_1481145_1479736 or NC_022997_1_2173845_2172439 or NC_022997_1_2652127_2653641